Tryptophan metabolism in Bacillus thuringiensis serovar finitimus YBT 020
Subsystem of AGORA2 Bacillus thuringiensis serovar finitimus YBT 020, a genome-scale metabolic model of Bacillus thuringiensis serovar finitimus YBT 020, version 2.01. It holds 13 reactions and 20 genes.

1. Acetyl Coenzyme A C-Acetyltransferase, EC 2.3.1.9
   2 Acetyl-CoA <-> Acetoacetyl-CoA + CoA  (cytosol)
   Genes: YBT020_RS27005 or (YBT020_RS17995 or YBT020_RS20005 or YBT020_RS25205) or (YBT020_RS25205 or YBT020_RS20005 or YBT020_RS17995)

2. anthranilate synthase, EC 4.1.3.27
   chorismate + L-glutamine -> anthranilate + L-glutamate + H+ + Pyruvate  (cytosol)
   Genes: 930170.3.1347_1.peg or 930170.3.1348_2.peg

3. anthranilate phosphoribosyltransferase, EC 2.4.2.18
   anthranilate + 5-Phospho-alpha-D-ribose 1-diphosphate -> Diphosphate + N-(5-Phospho-D-ribosyl)anthranilate  (cytosol)
   Genes: 930170.3.1349_5.peg

4. phosphoribosylanthranilate isomerase, EC 5.3.1.24
   N-(5-Phospho-D-ribosyl)anthranilate <-> 1-(2-Carboxyphenylamino)-1-deoxy-D-ribulose 5-phosphate  (cytosol)
   Genes: 930170.3.1351_6.peg

5. indole-3-glycerol-phosphate synthase, EC 4.1.1.48
   1-(2-Carboxyphenylamino)-1-deoxy-D-ribulose 5-phosphate + H+ -> C-(3-Indolyl)-glycerol 3-phosphate + CO2 + H2O  (cytosol)
   Genes: 930170.3.1350_9.peg

6. tryptophan synthase (indoleglycerol phosphate), EC 4.2.1.20
   C-(3-Indolyl)-glycerol 3-phosphate + L-serine -> Glyceraldehyde 3-phosphate + H2O + L-tryptophan  (cytosol)
   Genes: 930170.3.1352_11.peg or 930170.3.1353_10.peg

7. (1S,2R)-1-C-(indol-3-yl)glycerol 3-phosphate, EC 4.2.1.20
   C-(3-Indolyl)-glycerol 3-phosphate <-> Glyceraldehyde 3-phosphate + Indole  (cytosol)
   Genes: YBT020_RS07250 and YBT020_RS07245

8. tryptophan synthase (indole), EC 4.2.1.122, 4.2.1.20
   Indole + L-serine -> H2O + L-tryptophan  (cytosol)
   Genes: YBT020_RS07250 and YBT020_RS07245

9. Tryptophan 2-monooxygenase, EC 1.13.12.3
   O2 + L-tryptophan -> CO2 + H2O + Indole-3-acetamide  (cytosol)
   Genes: YBT020_RS10915 or YBT020_RS10375

10. L-Tryptophan:Oxygen 2, 3-Oxidoreductase (Decyclizing), EC 1.13.11.11, 1.13.11.52
   O2 + L-tryptophan -> N-formyl-L-kynurenine  (cytosol)
   Genes: YBT020_RS14045

11. N-Formyl-L-Kynurenine Amidohydrolase, EC 3.5.1.9
   N-formyl-L-kynurenine + H2O -> L-kynurenine + Formate + H+  (cytosol)
   Genes: YBT020_RS14050

12. anthranilate synthase 2, EC 4.1.3.27
   chorismate + Ammonium -> anthranilate + H2O + H+ + Pyruvate  (cytosol)
   Genes: YBT020_RS07225 and YBT020_RS07220

13. 3-Hydroxy-L-Kynurenine Hydrolase, EC 3.7.1.3
   H2O + 3-hydroxy-L-kynurenine -> 3-hydroxyanthranilate + L-alanine  (cytosol)
   Genes: YBT020_RS14055